Cytophaga hutchinsonii ATCC 33406 SEED model (ModelSEED/ProjectNotebooks): Fatty Acid Biosynthesis FASII
Organism: Cytophaga hutchinsonii ATCC 33406
34 reactions and 26 genes.

- NADP + (R)-3-Hydroxydecanoyl-[acyl-carrier protein] <=> NADPH + H+ + 3-oxodecanoyl-acp in the cytosol. (3R)-3-Hydroxydecanoyl-[acyl-carrier-protein]:NADP+ oxidoreductase (EC 1.1.1.100), encoded by (peg.1043) or (peg.2029) or (peg.2032) or (peg.2038) or (peg.314) or (peg.365).
- (R)-3-Hydroxydecanoyl-[acyl-carrier protein] <=> H2O + (2E)-Decenoyl-[acp] in the cytosol. (3R)-3-Hydroxybutanoyl-[acyl-carrier-protein] hydro-lyase (EC 2.3.1.85), encoded by (peg.925) or (peg.992).
- NADH + H+ + (2E)-Decenoyl-[acp] => NAD + Decanoyl-ACP in the cytosol. Decanoyl-[acyl-carrier protein]:malonyl-CoA (EC 1.3.1.9), encoded by (peg.1048) or (peg.2877).
- H+ + Decanoyl-ACP + Malonyl-acyl-carrierprotein- => CO2 + 3-oxododecanoyl-acp + ACP in the cytosol. Decanoyl-[acyl-carrier protein]:malonyl-[acyl-carrier-protein] (EC 2.3.1.41), encoded by (peg.1331 and peg.1543) or (peg.1331 and peg.1811) or (peg.1507 and peg.1543) or (peg.1507 and peg.1811) or (peg.1543 and peg.2030) or (peg.1543 and peg.2033) or (peg.1543 and peg.2746) or (peg.1543 and peg.366) or (peg.1811 and peg.2030) or (peg.1811 and peg.2033) or (peg.1811 and peg.2746) or (peg.1811 and peg.366).
- NADP + D-3-Hydroxydodecanoyl-[acp] <=> NADPH + H+ + 3-oxododecanoyl-acp in the cytosol. (3R)-3-Hydroxydodecanoyl-[acyl-carrier-protein]:NADP+ oxidoreductase (EC 1.1.1.100), encoded by (peg.1043) or (peg.2029) or (peg.2032) or (peg.2038) or (peg.314) or (peg.365).
- H2O + ACP <=> Phosphopantetheine + apo-ACP in the cytosol. [Acyl-carrier-protein] 4'-pantetheine-phosphohydrolase (EC 3.1.4.14), encoded by peg.1511.
- CoA + apo-ACP <=> Adenosine 3-5-bisphosphate + ACP in the cytosol. CoA:apo-[acyl-carrier-protein] pantetheinephosphotransferase (EC 2.7.8.7), encoded by peg.2041.
- Acetyl-CoA + ACP <=> CoA + Acetyl-ACP in the cytosol. acetyl-CoA:[acyl-carrier-protein] S-acetyltransferase (EC 2.3.1.38), encoded by (peg.1331 and peg.1543) or (peg.1331 and peg.1811) or (peg.1507 and peg.1543) or (peg.1507 and peg.1811) or (peg.1543 and peg.2030) or (peg.1543 and peg.2033) or (peg.1543 and peg.2746) or (peg.1543 and peg.366) or (peg.1811 and peg.2030) or (peg.1811 and peg.2033) or (peg.1811 and peg.2746) or (peg.1811 and peg.366).
- H+ + Malonyl-acyl-carrierprotein- + Acetyl-ACP => CO2 + Acetoacetyl-ACP + ACP in the cytosol. Acyl-[acyl-carrier-protein]:malonyl-[acyl-carrier-protein] (EC 2.3.1.41), encoded by (peg.1331 and peg.1543) or (peg.1331 and peg.1811) or (peg.1507 and peg.1543) or (peg.1507 and peg.1811) or (peg.1543 and peg.2030) or (peg.1543 and peg.2033) or (peg.1543 and peg.2746) or (peg.1543 and peg.366) or (peg.1811 and peg.2030) or (peg.1811 and peg.2033) or (peg.1811 and peg.2746) or (peg.1811 and peg.366).
- NADP + (R)-3-Hydroxybutanoyl-[acyl-carrier protein] <=> NADPH + H+ + Acetoacetyl-ACP in the cytosol. (3R)-3-Hydroxybutanoyl-[acyl-carrier protein]:NADP+ oxidoreductase (EC 1.1.1.100), encoded by (peg.1043) or (peg.2029) or (peg.2032) or (peg.2038) or (peg.314) or (peg.365).
- Malonyl-CoA + ACP <=> CoA + Malonyl-acyl-carrierprotein- in the cytosol. malonyl-ACP:[acyl-carrier-protein] transferase (EC 2.3.1.0), encoded by peg.2370.
- H+ + Butyryl-ACP + Malonyl-acyl-carrierprotein- => CO2 + 3-Oxohexanoyl-[acp] + ACP in the cytosol. butyryl-[acyl-carrier protein]:malonyl-[acyl-carrier-protein] (EC 2.3.1.41), encoded by (peg.1331 and peg.1543) or (peg.1331 and peg.1811) or (peg.1507 and peg.1543) or (peg.1507 and peg.1811) or (peg.1543 and peg.2030) or (peg.1543 and peg.2033) or (peg.1543 and peg.2746) or (peg.1543 and peg.366) or (peg.1811 and peg.2030) or (peg.1811 and peg.2033) or (peg.1811 and peg.2746) or (peg.1811 and peg.366).
- NADP + D-3-Hydroxyhexanoyl-[acp] <=> NADPH + H+ + 3-Oxohexanoyl-[acp] in the cytosol. (3R)-3-Hydroxyhexanoyl-[acyl-carrier-protein]:NADP+ oxidoreductase (EC 1.1.1.100), encoded by (peg.1043) or (peg.2029) or (peg.2032) or (peg.2038) or (peg.314) or (peg.365).
- H+ + Myristoyl-ACP + Malonyl-acyl-carrierprotein- => CO2 + 3-oxohexadecanoyl-acp + ACP in the cytosol. Tetradecanoyl-[acyl-carrier protein]:malonyl-[acyl-carrier-protein] (EC 2.3.1.41), encoded by (peg.1331 and peg.1543) or (peg.1331 and peg.1811) or (peg.1507 and peg.1543) or (peg.1507 and peg.1811) or (peg.1543 and peg.2030) or (peg.1543 and peg.2033) or (peg.1543 and peg.2746) or (peg.1543 and peg.366) or (peg.1811 and peg.2030) or (peg.1811 and peg.2033) or (peg.1811 and peg.2746) or (peg.1811 and peg.366).
- NADP + R-3-hydroxypalmitoyl-acyl-carrierprotein- <=> NADPH + H+ + 3-oxohexadecanoyl-acp in the cytosol. (3R)-3-Hydroxypalmitoyl-[acyl-carrier-protein]:NADP+ oxidoreductase (EC 1.1.1.100), encoded by (peg.1043) or (peg.2029) or (peg.2032) or (peg.2038) or (peg.314) or (peg.365).
- H+ + Hexanoyl-ACP + Malonyl-acyl-carrierprotein- => CO2 + 3-oxooctanoyl-acp + ACP in the cytosol. hexanoyl-[acyl-carrier protein]:malonyl-[acyl-carrier-protein] (EC 2.3.1.41), encoded by (peg.1331 and peg.1543) or (peg.1331 and peg.1811) or (peg.1507 and peg.1543) or (peg.1507 and peg.1811) or (peg.1543 and peg.2030) or (peg.1543 and peg.2033) or (peg.1543 and peg.2746) or (peg.1543 and peg.366) or (peg.1811 and peg.2030) or (peg.1811 and peg.2033) or (peg.1811 and peg.2746) or (peg.1811 and peg.366).
- NADP + (R)-3-Hydroxyoctanoyl-[acyl-carrier protein] <=> NADPH + H+ + 3-oxooctanoyl-acp in the cytosol. (3R)-3-Hydroxyoctanoyl-[acyl-carrier-protein]:NADP+ oxidoreductase (EC 1.1.1.100), encoded by (peg.1043) or (peg.2029) or (peg.2032) or (peg.2038) or (peg.314) or (peg.365).
- H+ + Dodecanoyl-ACP + Malonyl-acyl-carrierprotein- => CO2 + 3-oxotetradecanoyl-acp + ACP in the cytosol. dodecanoyl-[acyl-carrier-protein]:malonyl-[acyl-carrier-protein] (EC 2.3.1.41), encoded by (peg.1331 and peg.1543) or (peg.1331 and peg.1811) or (peg.1507 and peg.1543) or (peg.1507 and peg.1811) or (peg.1543 and peg.2030) or (peg.1543 and peg.2033) or (peg.1543 and peg.2746) or (peg.1543 and peg.366) or (peg.1811 and peg.2030) or (peg.1811 and peg.2033) or (peg.1811 and peg.2746) or (peg.1811 and peg.366).
- NADP + HMA <=> NADPH + H+ + 3-oxotetradecanoyl-acp in the cytosol. (3R)-3-Hydroxytetradecanoyl-[acyl-carrier-protein]:NADP+ (EC 1.1.1.100), encoded by (peg.1043) or (peg.2029) or (peg.2032) or (peg.2038) or (peg.314) or (peg.365).
- H+ + Octanoyl-ACP + Malonyl-acyl-carrierprotein- => CO2 + 3-oxodecanoyl-acp + ACP in the cytosol. Octanoyl-[acyl-carrier protein]:malonyl-[acyl-carrier-protein] (EC 2.3.1.41), encoded by (peg.1331 and peg.1543) or (peg.1331 and peg.1811) or (peg.1507 and peg.1543) or (peg.1507 and peg.1811) or (peg.1543 and peg.2030) or (peg.1543 and peg.2033) or (peg.1543 and peg.2746) or (peg.1543 and peg.366) or (peg.1811 and peg.2030) or (peg.1811 and peg.2033) or (peg.1811 and peg.2746) or (peg.1811 and peg.366).
- D-3-Hydroxyhexanoyl-[acp] <=> H2O + (2E)-Hexenoyl-[acp] in the cytosol. (3R)-3-Hydroxybutanoyl-[acyl-carrier-protein] hydro-lyase (EC 2.3.1.85), encoded by (peg.925) or (peg.992).
- NADH + H+ + (2E)-Hexenoyl-[acp] => NAD + Hexanoyl-ACP in the cytosol. Hexanoyl-[acyl-carrier protein]:malonyl-CoA (EC 1.3.1.9), encoded by (peg.1048) or (peg.2877).
- R-3-hydroxypalmitoyl-acyl-carrierprotein- <=> H2O + (2E)-Hexadecenoyl-[acp] in the cytosol. (3R)-3-Hydroxypalmitoyl-[acyl-carrier-protein] hydro-lyase (EC 2.3.1.85), encoded by (peg.925) or (peg.992).
- NADH + H+ + (2E)-Hexadecenoyl-[acp] => NAD + hexadecanoyl-acp in the cytosol. Hexadecanoyl-[acyl-carrier protein]:malonyl-CoA (EC 1.3.1.9), encoded by (peg.1048) or (peg.2877).
- (R)-3-Hydroxybutanoyl-[acyl-carrier protein] <=> H2O + But-2-enoyl-[acyl-carrier protein] in the cytosol. (3R)-3-Hydroxybutanoyl-[acyl-carrier-protein] hydro-lyase (EC 4.2.1.58), encoded by (peg.925) or (peg.992).
- NADH + H+ + But-2-enoyl-[acyl-carrier protein] => NAD + Butyryl-ACP in the cytosol. Butyryl-[acyl-carrier protein]:malonyl-CoA (EC 1.3.1.9), encoded by (peg.1048) or (peg.2877).
- HMA <=> H2O + (2E)-Tetradecenoyl-[acp] in the cytosol. (3R)-3-Hydroxypalmitoyl-[acyl-carrier-protein] hydro-lyase (EC 2.3.1.85), encoded by (peg.925) or (peg.992).
- NADH + H+ + (2E)-Tetradecenoyl-[acp] => NAD + Myristoyl-ACP in the cytosol. Tetradecanoyl-[acyl-carrier protein]:malonyl-CoA (EC 1.3.1.9), encoded by (peg.1048) or (peg.2877).
- (R)-3-Hydroxyoctanoyl-[acyl-carrier protein] <=> H2O + (2E)-Octenoyl-[acp] in the cytosol. (3R)-3-Hydroxybutanoyl-[acyl-carrier-protein] hydro-lyase (EC 2.3.1.85), encoded by (peg.925) or (peg.992).
- NADH + H+ + (2E)-Octenoyl-[acp] => NAD + Octanoyl-ACP in the cytosol. Octanoyl-[acyl-carrier protein]:malonyl-CoA (EC 1.3.1.9), encoded by (peg.1048) or (peg.2877).
- D-3-Hydroxydodecanoyl-[acp] <=> H2O + (2E)-Dodecenoyl-[acp] in the cytosol. (3R)-3-Hydroxybutanoyl-[acyl-carrier-protein] hydro-lyase (EC 2.3.1.85), encoded by (peg.925) or (peg.992).
- NADH + H+ + (2E)-Dodecenoyl-[acp] => NAD + Dodecanoyl-ACP in the cytosol. Dodecanoyl-[acyl-carrier protein]:malonyl-CoA (EC 1.3.1.9), encoded by (peg.1048) or (peg.2877).
- Acetyl-CoA + Carboxybiotin-carboxyl-carrier protein <=> Malonyl-CoA + Holo-[carboxylase] in the cytosol. Acetyl-CoA:carbon-dioxide ligase (ADP-forming) (EC 6.4.1.2), encoded by peg.1444 and peg.3130.
- ATP + H2CO3 + Holo-[carboxylase] <=> ADP + Phosphate + H+ + Carboxybiotin-carboxyl-carrier protein in the cytosol. biotin-carboxyl-carrier-protein:carbon-dioxide ligase (ADP-forming) (EC 6.3.4.14), encoded by peg.1541 and peg.1542 and peg.582.

Genes: peg.1048, peg.2877, peg.1331, peg.1543, peg.1811, peg.1507, peg.2030, peg.2033, peg.2746, peg.366, peg.1043, peg.2029, peg.2032, peg.2038, peg.314, peg.365, peg.925, peg.992, peg.1444, peg.3130, peg.1511, peg.2041, peg.1541, peg.1542, peg.582, peg.2370